One subsystem of E. coli iJR904 (bioasp/meneco-pp), a genome-scale metabolic model of an organism or community that the file does not name: 14 reactions.
The model file names no subsystems; reactions are grouped by the subsystem or pathway that their identifiers have in BiGG, VMH, KEGG or MetaCyc, so a group may be only a fragment of its pathway.

1. Adenylosuccinate synthase, EC 6.3.4.4
   asp-L + GTP C10H12N5O14P3 + IMP C10H11N4O8P → 2 H+ + Phosphate + N6-(1,2-Dicarboxyethyl)-AMP + GDP C10H12N5O11P2  (cytosol)

2. Phosphoribosylaminoimidazolecarboxamide formyltransferase, EC 2.1.2.3
   10-Formyltetrahydrofolate + 5-Amino-1-(5-Phospho-D-ribosyl)imidazole-4-carboxamide ⇌ 5,6,7,8-Tetrahydrofolate + 5-Formamido-1-(5-phospho-D-ribosyl)imidazole-4-carboxamide  (cytosol)

3. Phosphoribosylglycinamide formyltransferase, EC 2.1.2.2
   10-Formyltetrahydrofolate + N1-(5-Phospho-D-ribosyl)glycinamide ⇌ N2-Formyl-N1-(5-phospho-D-ribosyl)glycinamide + H+ + 5,6,7,8-Tetrahydrofolate  (cytosol)

4. Phosphoribosylformylglycinamidine synthase, EC 6.3.5.3
   ATP C10H12N5O13P3 + N2-Formyl-N1-(5-phospho-D-ribosyl)glycinamide + gln-L + H2O → ADP C10H12N5O10P2 + H+ + glu-L + Phosphate + 2-(Formamido)-N1-(5-phospho-D-ribosyl)acetamidine  (cytosol)

5. Phosphoribosylaminoimidazole synthase, EC 6.3.3.1
   ATP C10H12N5O13P3 + 2-(Formamido)-N1-(5-phospho-D-ribosyl)acetamidine → ADP C10H12N5O10P2 + 2 H+ + Phosphate + 5-amino-1-(5-phospho-D-ribosyl)imidazole  (cytosol)

6. Phosphoribosylaminoimidazole carboxylase, EC 6.3.4.18
   5-amino-1-(5-phospho-D-ribosyl)imidazole + ATP C10H12N5O13P3 + Bicarbonate → ADP C10H12N5O10P2 + H+ + Phosphate + 5-phosphoribosyl-5-carboxyaminoimidazole  (cytosol)

7. Phosphoribosylaminoimidazole carboxylase (mutase rxn), EC 5.4.99.18
   5-amino-1-(5-phospho-D-ribosyl)imidazole-4-carboxylate ⇌ 5-phosphoribosyl-5-carboxyaminoimidazole  (cytosol)

8. Aspartate carbamoyltransferase, EC 2.1.3.2
   asp-L + Carbamoyl phosphate → H+ + Phosphate + N-Carbamoyl-L-aspartate  (cytosol)

9. Dihydroorotase, EC 3.5.2.3
   (S)-Dihydroorotate + H2O ⇌ H+ + N-Carbamoyl-L-aspartate  (cytosol)

10. CTP synthase (glutamine), EC 6.3.4.2
   ATP C10H12N5O13P3 + gln-L + H2O + UTP C9H11N2O15P3 → ADP C10H12N5O10P2 + 2 H+ + glu-L + CTP C9H12N3O14P3 + Phosphate  (cytosol)

11. Dihydoorotic acid dehydrogenase (quinone8)
   (S)-Dihydroorotate + Ubiquinone-8 → Orotate C5H3N2O4 + Ubiquinol-8  (cytosol)

12. GMP synthase, EC 6.3.5.2
   ATP C10H12N5O13P3 + gln-L + H2O + Xanthosine 5'-phosphate → 2 H+ + GMP C10H12N5O8P + glu-L + Diphosphate + AMP C10H12N5O7P  (cytosol)

13. Orotidine-5'-phosphate decarboxylase, EC 4.1.1.23
   H+ + Orotidine 5'-phosphate → CO2 + UMP C9H11N2O9P  (cytosol)

14. Phosphoribosylglycinamide synthase, EC 6.3.4.13
   ATP C10H12N5O13P3 + Glycine + 5-Phospho-beta-D-ribosylamine ⇌ ADP C10H12N5O10P2 + H+ + N1-(5-Phospho-D-ribosyl)glycinamide + Phosphate  (cytosol)

Subsystem: Purine and Pyrimidine Biosynthesis